322159.8.PATRIC.KEGGprot.bhi (csbl/cdifficile_diet_interactions): Starch and sucrose metabolism
Organism: an organism or community that the file does not name
13 reactions and 24 genes.
The model file names no subsystems; reactions are grouped by the subsystem or pathway that their identifiers have in BiGG, VMH, KEGG or MetaCyc, so a group may be only a fragment of its pathway.
Gene identifiers with a prefix, such as ssr:SALIVB_2022, appear to be sequence matches in KEGG and can belong to other species.

reaction | equation | compartment | EC | gene rule | PMID
rxn11965_c: rxn11965 | TRHL + Protein N-pros-phosphohistidine <=> Trehalose 6-phosphate + Protein histidine | cytosol | 2.7.1.69 | ssr:SALIVB_2022 or ste:STER_0239 or stu:STH8232_0627 or afl:Aflv_2787 or ssah:HSISS4_01786 or stj:SALIVA_1953 | -
rxn15073_c: Alpha,Alpha-Trehalose-6-Phosphate Phosphoglucohydrolase | H2O + Trehalose 6-phosphate <=> ALPHA-D-GLUCOSE + 6-O-phosphonato-alpha-D-glucopyranose | cytosol | 3.2.1.122 | seqi:A6J79_02330 or ssr:SALIVB_2021 | -
rxn28256_c: R06088 | H2O + Sucrose <=> ALPHA-D-GLUCOSE + FRUCTOSE | cytosol | 3.2.1.20, 3.2.1.26, 3.2.1.48 | ste:STER_1711 | -
rxn38344_c: Hexokinase | FRUCTOSE + ATP <=> ADP + H+ + 6-O-phosphonato-beta-D-fructofuranose | cytosol | 2.7.1.1, 2.7.1.4 | ste:STER_1709 | -
rxn15449_c: Protein-N(pai)-phosphohistidine:sugar N(pai)-phosphotransferase | Maltose + Protein N-pros-phosphohistidine <=> maltose-6-phosphate + Protein histidine | cytosol | 2.7.1.69 | ste:STER_0239 or stu:STH8232_0283 or ssr:SALIVB_0208 or stu:STH8232_0627 or afl:Aflv_2787 or stn:STND_0192 | -
rxn15604_c: R06212 | Sucrose + Protein N-pros-phosphohistidine <=> 6-Phosphosucrose + Protein histidine | cytosol | 2.7.1.69 | ste:STER_1710 or cac:CA_C0423 | -
rxn30018_c: Beta-Fructofuranosidase | H2O + 6-Phosphosucrose <=> D-glucose-6-phosphate + D-Fructose | cytosol | 3.2.1.26 | ste:STER_1711 | -
rxn31426_c: 1,4-alpha-D-Glucan:orthophosphate alpha-D-glucosyltransferase | Amylose + Glucose-1-phosphate <=> Starch + Phosphate | cytosol | 2.4.1.1 | stc:str1032 or ste:STER_1016 or jep:BW721_00145 or ste:STER_1017 or stl:stu1033 | -
rxn06403_c: D-Glucoside glucohydrolase | D-Glucoside + H2O <=> ROH + D-Glucose | cytosol | 3.2.1.21 | now:GBF35_11770 | -
rxn33580_c: Cellobiose Glucohydrolase | CELB + H2O <=> 2 beta-D-Glucose | cytosol | 3.2.1.21 | now:GBF35_11770 | -
rxn01967_c: beta-D-Glucose 1-phosphate 1,6-phosphomutase | beta-D-Glucose 1-phosphate <=> beta-D-Glucose 6-phosphate | cytosol | 5.4.2.6 | ste:STER_0426 | -
rxn32978_c: Udp-Glucuronate Decarboxylase | H+ + UDPglucuronate => UDP-xylose + CO2 | cytosol | 4.1.1.35 | pbv:AR543_01970 | -
rxn38824_c: UDP glucuronic epimerase | UDPglucuronate <=> UDPgalacturonate | cytosol | 5.1.3.6 | deo:CAY53_10930 | -

Genes: ssr:SALIVB_2022, ste:STER_0239, stu:STH8232_0627, afl:Aflv_2787, ssah:HSISS4_01786, stj:SALIVA_1953, stu:STH8232_0283, ssr:SALIVB_0208, stn:STND_0192, stc:str1032, ste:STER_1016, jep:BW721_00145, ste:STER_1017, stl:stu1033, seqi:A6J79_02330, ssr:SALIVB_2021, ste:STER_1709, ste:STER_1710, cac:CA_C0423, now:GBF35_11770, ste:STER_0426, ste:STER_1711, pbv:AR543_01970, deo:CAY53_10930